"Folate biosynthesis" in an organism or community that the file does not name
Subsystem of iPfu, Genome-scale metabolic model of Pyrococcus furiosus Strain DSM 3638 (zhanglab/GEM-iPfu), a genome-scale metabolic model of an organism or community that the file does not name. It holds 11 reactions and 5 genes.

reaction | equation | compartment | EC | gene rule | PMID
GTP cyclohydrolase IV (GCYH) | H2O + GTP <-> Formate (For) + 7,8-Dihydroneopterin 3'-triphosphate (H2NTP) | cytosol | 3.5.4.16 | PF1832 | 22931285, 17032654
7,8-dihydroneopterin 3-triphosphate acetaldehyde-lyase (6-carboxy-5,6,7,8-tetrahydropterin and triphosphate-forming) | H2O + 7,8-Dihydroneopterin 3'-triphosphate (H2NTP) -> Acetaldehyde + Inorganic triphosphate + 6-Carboxy-5,6,7,8-tetrahydropterin | cytosol | 4.1.2.50 | PF0219 | -
6-pyruvoyl tetrahydropterin synthase (PTPS-III) | 7,8-Dihydroneopterin 3'-triphosphate (H2NTP) <-> 6-Hydroxymethyl-7,8-dihydropterin (6-HMD) + Glycolaldehyde triphosphate | cytosol | 4.1.2.60 | PF1278 | 22931285, 19395485
ATP:2-amino-4-hydroxy-6-hydroxymethyl-7,8-dihydropteridine 6-pyrophosphotransferase | ATP + 6-Hydroxymethyl-7,8-dihydropterin (6-HMD) <-> AMP + 6-Hydroxymethyl-7,8-dihydropterin diphosphate (6-HMDP) | cytosol | 2.7.6.3 | PF0930 | -
chorismate:L-glutamine aminotransferase | L-Glutamine (Gln-L) + Chorismate -> L-Glutamic acid (Glu-L) + 4-Amino-4-deoxychorismate (ADC) | cytosol | 2.6.1.85 | - | -
gapfilling reaction of biosynthesis of Terahydrofolate (THF) | ATP + NADPH + L-Glutamic acid (Glu-L) + Proton (H+) + 7,8-Dihydropteroate (DHP) -> NADP + ADP + Phosphate + 5,6,7,8-Tetrahydrofolate (THF) | cytosol | - | - | 22536150, 15554970
4-amino-4-deoxychorismate pyruvate-lyase | 4-Amino-4-deoxychorismate (ADC) -> Pyruvate (Pyr) + 4-Aminobenzoate (4ABZ) | cytosol | 4.1.3.38 | - | -
4-(beta-D-ribofuranosyl)aminobenzene 5'-phosphate synthase (RFA-P synthase) | 5-Phospho-alpha-D-ribose 1-diphosphate (PRPP) + 4-Aminobenzoate (4ABZ) -> CO2 + Diphosphate + 4-(B-D-ribofuranosyl)aminobenzene 5'-phosphate | cytosol | 2.4.2.54 | PF0903 | 21634403, 15262968
4-(beta-D-ribofuranosyl)aminobenzene 5'-phosphate synthase (RFA-P synthase) | 5-Phospho-alpha-D-ribose 1-diphosphate (PRPP) + 4-Hydroxybenzoate (4HBZ) -> CO2 + Diphosphate + 4-(beta-D-Ribofuranosyl)phenol 5'-phosphate | cytosol | 2.4.2.54 | PF0903 | 21634403, 15262968
non-enzymatic isomerizing of 10-Formyl-THF and 5-Fomyl-THF | 10-Formyltetrahydrofolate <-> Folinic acid | cytosol | - | - | -
Boundary reactions, cytosol, leaves the system: Glycolaldehyde triphosphate.

Genes: PF1832, PF0930, PF0219, PF0903, PF1278